Pathway: Metabolic pathways - Chelonoidis abingdonii (Abingdon island giant tortoise) (part 14 of 15)
KEGG pathway cabi01100
Organism: Chelonoidis abingdonii (Abingdon island giant tortoise) (Eukaryotes > Animals > Reptiles > Testudines)
Genes are placed on KEGG's reference pathway by orthology. The organism may not use every step.

[Further reactions]
Phylloquinone <=> Phylloquinol. Phylloquinone + NADH + H+ <=> Phylloquinol + NAD+ (R03816, EC 1.6.5.2). Catalysed by NAD(P)H dehydrogenase (quinone): NQO1.
Tryparedoxin <=> Tryparedoxin disulfide. 2'-Deoxyribonucleoside diphosphate + Tryparedoxin disulfide + H2O <=> Ribonucleoside diphosphate + Tryparedoxin (R08363, EC 1.17.4.1). Catalysed by ribonucleoside-diphosphate reductase subunit M1: RRM1; ribonucleoside-diphosphate reductase subunit M2: RRM2B, RRM2.
Protein lysine <=> Protein N6-methyl-L-lysine. Protein lysine + S-Adenosyl-L-methionine <=> Protein N6-methyl-L-lysine + S-Adenosyl-L-homocysteine (R03875, EC 2.1.1.354, 2.1.1.355, 2.1.1.356, 2.1.1.357, 2.1.1.359, 2.1.1.360, 2.1.1.361, 2.1.1.364, 2.1.1.367, 2.1.1.370, 2.1.1.371, 2.1.1.60). Catalysed by [histone H3]-lysine9 N-methyltransferase (ecotropic virus integration site 1 protein): MECOM (116822706); [histone H3]-lysine4 N-trimethyltransferase ASH1L: ASH1L (116817234); [histone H3]-lysine4 N-trimethyltransferase MLL1: KMT2A (116822931); [histone H3]-lysine4 N-trimethyltransferase MLL2: KMT2D (116827822); [histone H3]-lysine4 N-trimethyltransferase MLL3: KMT2C (116817570); [histone H3]-lysine4 N-trimethyltransferase MLL5: KMT2E (116828563); [histone H3]-lysine9 N-trimethyltransferase SUV39H: SUV39H1 (116818898), SUV39H2 (116836408); [histone H3]-lysine9 N-trimethyltransferase EHMT: EHMT2 (116815182), EHMT1 (116816188); [histone H3]-lysine4 N-trimethyltransferase SETD1: SETD1A (116815510), SETD1B (116836803); [histone H3]-lysine36 N-trimethyltransferase: SETD2 (116819138); [histone H3]-lysine36 N-dimethyltransferase NSD2: NSD2 (116815311); [histone H3]-lysine4 N-dimethyltransferase / [histone H3]-lysine27 N-dimethyltransferase: NSD3 (116821414); [histone H3]-lysine4/36 N-trimethyltransferase SMYD: SMYD2 (116819489), SMYD1 (116822778), SMYD3 (116836995); [histone H3]-lysine79 N-trimethyltransferase: DOT1L (116824481); [histone H4]-lysine20 N-methyltransferase SETD8: KMT5A (116836714); [histone H3]-lysine27 N-trimethyltransferase EZH2: EZH2 (116825808); [histone H3]-lysine4 N-methyltransferase: SETD7 (116838884); [histone H3]-lysine9 N-trimethyltransferase PRDM2: PRDM2 (116821893); [histone H3]-lysine36 N-dimethyltransferase SETMAR: 116827041; [histone H3]-lysine4 N-trimethyltransferase MLL4: KMT2B (116839067); [histone H3]-lysine27 N-trimethyltransferase EZH1: EZH1 (116820359); [histone H3]-lysine9 N-trimethyltransferase SETDB2: SETDB2 (116829773); calmodulin-lysine N-methyltransferase: CAMKMT (116821590); [histone H4]-lysine20 N-methyltransferase PRDM6: PRDM6 (116831030); [histone H3]-lysine4 N-trimethyltransferase PRDM7/9: PRDM9 (116829337); [histone H3]-lysine9 N-methyltransferase: PRDM16 (116815391).
Protein N6-methyl-L-lysine <=> Protein N6,N6-dimethyl-L-lysine. S-Adenosyl-L-methionine + Protein N6-methyl-L-lysine <=> S-Adenosyl-L-homocysteine + Protein N6,N6-dimethyl-L-lysine (R04866, EC 2.1.1.354, 2.1.1.355, 2.1.1.356, 2.1.1.357, 2.1.1.359, 2.1.1.360, 2.1.1.362, 2.1.1.370, 2.1.1.371, 2.1.1.60). Catalysed by [histone H3]-lysine4 N-trimethyltransferase ASH1L: ASH1L; [histone H3]-lysine4 N-trimethyltransferase MLL1: KMT2A; [histone H3]-lysine4 N-trimethyltransferase MLL2: KMT2D; [histone H3]-lysine4 N-trimethyltransferase MLL3: KMT2C; [histone H3]-lysine4 N-trimethyltransferase MLL5: KMT2E; [histone H3]-lysine9 N-trimethyltransferase SUV39H: SUV39H1, SUV39H2; [histone H3]-lysine9 N-trimethyltransferase EHMT: EHMT2, EHMT1; [histone H3]-lysine4 N-trimethyltransferase SETD1: SETD1A, SETD1B; [histone H3]-lysine36 N-trimethyltransferase: SETD2; [histone H3]-lysine36 N-dimethyltransferase NSD2: NSD2; [histone H3]-lysine4 N-dimethyltransferase / [histone H3]-lysine27 N-dimethyltransferase: NSD3; [histone H3]-lysine4/36 N-trimethyltransferase SMYD: SMYD2, SMYD1, SMYD3; [histone H3]-lysine79 N-trimethyltransferase: DOT1L; [histone H4]-N-methyl-L-lysine20 N-methyltransferase: KMT5B (116837275), KMT5C (116840038); [histone H3]-lysine27 N-trimethyltransferase EZH2: EZH2; [histone H3]-lysine9 N-trimethyltransferase PRDM2: PRDM2; [histone H3]-lysine36 N-dimethyltransferase SETMAR: 116827041; [histone H3]-lysine4 N-trimethyltransferase MLL4: KMT2B; [histone H3]-lysine27 N-trimethyltransferase EZH1: EZH1; [histone H3]-lysine9 N-trimethyltransferase SETDB2: SETDB2; calmodulin-lysine N-methyltransferase: CAMKMT; [histone H3]-lysine4 N-trimethyltransferase PRDM7/9: PRDM9.
Protein N6,N6-dimethyl-L-lysine <=> Protein N6,N6,N6-trimethyl-L-lysine. S-Adenosyl-L-methionine + Protein N6,N6-dimethyl-L-lysine <=> S-Adenosyl-L-homocysteine + Protein N6,N6,N6-trimethyl-L-lysine (R04867, EC 2.1.1.354, 2.1.1.355, 2.1.1.356, 2.1.1.359, 2.1.1.360, 2.1.1.366, 2.1.1.60). Catalysed by [histone H3]-lysine4 N-trimethyltransferase ASH1L: ASH1L; [histone H3]-lysine4 N-trimethyltransferase MLL1: KMT2A; [histone H3]-lysine4 N-trimethyltransferase MLL2: KMT2D; [histone H3]-lysine4 N-trimethyltransferase MLL3: KMT2C; [histone H3]-lysine4 N-trimethyltransferase MLL5: KMT2E; [histone H3]-lysine9 N-trimethyltransferase SUV39H: SUV39H1, SUV39H2; [histone H3]-lysine9 N-trimethyltransferase EHMT: EHMT2, EHMT1; [histone H3]-N6,N6-dimethyl-lysine9 N-methyltransferase: SETDB1 (116817630); [histone H3]-lysine4 N-trimethyltransferase SETD1: SETD1A, SETD1B; [histone H3]-lysine36 N-trimethyltransferase: SETD2; [histone H3]-lysine36 N-dimethyltransferase NSD2: NSD2; [histone H3]-lysine4 N-dimethyltransferase / [histone H3]-lysine27 N-dimethyltransferase: NSD3; [histone H3]-lysine4/36 N-trimethyltransferase SMYD: SMYD2, SMYD1, SMYD3; [histone H3]-lysine79 N-trimethyltransferase: DOT1L; [histone H3]-lysine27 N-trimethyltransferase EZH2: EZH2; [histone H3]-lysine9 N-trimethyltransferase PRDM2: PRDM2; [histone H3]-lysine4 N-trimethyltransferase MLL4: KMT2B; [histone H3]-lysine27 N-trimethyltransferase EZH1: EZH1; [histone H3]-lysine9 N-trimethyltransferase SETDB2: SETDB2; calmodulin-lysine N-methyltransferase: CAMKMT; [histone H3]-lysine4 N-trimethyltransferase PRDM7/9: PRDM9.
Glutaminyl-tRNA <=> L-Glutamyl-tRNA(Gln). Glutaminyl-tRNA + L-Glutamate + Orthophosphate + ADP <=> L-Glutamyl-tRNA(Gln) + L-Glutamine + ATP + H2O (R03905, EC 6.3.5.7). Catalysed by aspartyl-tRNA(Asn)/glutamyl-tRNA(Gln) amidotransferase subunit A: QRSL1 (116826685); aspartyl-tRNA(Asn)/glutamyl-tRNA(Gln) amidotransferase subunit B: GATB (116819505); aspartyl-tRNA(Asn)/glutamyl-tRNA(Gln) amidotransferase subunit C: GATC (116820939).
Chondroitin <=> Dermatan (R04104, EC 5.1.3.19). Catalysed by chondroitin-glucuronate 5-epimerase: DSE (116823986), DSEL (116828814).
3-Hydroxyisovaleryl-CoA <=> 3-Methylcrotonyl-CoA. 3-Hydroxyisovaleryl-CoA <=> 3-Methylcrotonyl-CoA + H2O (R04137, EC 4.2.1.17). Catalysed by enoyl-CoA hydratase: ECHS1; enoyl-CoA hydratase / 3-hydroxyacyl-CoA dehydrogenase / 3,2-trans-enoyl-CoA isomerase: EHHADH; enoyl-CoA hydratase / long-chain 3-hydroxyacyl-CoA dehydrogenase: HADHA.
2-Acyl-1-alkyl-sn-glycero-3-phosphate <=> 1-Alkyl-2-acylglycerol. 2-Acyl-1-alkyl-sn-glycero-3-phosphate + H2O <=> 1-Alkyl-2-acylglycerol + Orthophosphate (R04162, EC 3.1.3.4). Catalysed by phospholipid phosphatase: PLPP1, PLPP2, 116830785, PLPP3.
Globoside <=> alpha-D-Galactosyl-(1->4)-beta-D-galactosyl-(1->4)-beta-D-glucosyl-(1<->1)-ceramide. alpha-D-Galactosyl-(1->4)-beta-D-galactosyl-(1->4)-beta-D-glucosyl-(1<->1)-ceramide + N-Acetyl-D-galactosamine <=> Globoside + H2O (R04184, EC 3.2.1.52). Catalysed by hexosaminidase: HEXB, HEXA.
alpha-D-Galactosyl-(1->4)-beta-D-galactosyl-(1->4)-beta-D-glucosyl-(1<->1)-ceramide <=> Lactosylceramide. alpha-D-Galactosyl-(1->4)-beta-D-galactosyl-(1->4)-beta-D-glucosyl-(1<->1)-ceramide + H2O <=> D-Galactose + Lactosylceramide (R03618, EC 3.2.1.22). Catalysed by alpha-galactosidase: GLA.
(2S,3S)-3-Hydroxy-2-methylbutanoyl-CoA <=> 2-Methylacetoacetyl-CoA. (2S,3S)-3-Hydroxy-2-methylbutanoyl-CoA + NAD+ <=> 2-Methylacetoacetyl-CoA + NADH + H+ (R04203, EC 1.1.1.178, 1.1.1.35). Catalysed by 3-hydroxyacyl-CoA dehydrogenase: HADH; enoyl-CoA hydratase / 3-hydroxyacyl-CoA dehydrogenase / 3,2-trans-enoyl-CoA isomerase: EHHADH; 3-hydroxyacyl-CoA dehydrogenase / 3-hydroxy-2-methylbutyryl-CoA dehydrogenase: HSD17B10 (116818886).
(2S,3S)-3-Hydroxy-2-methylbutanoyl-CoA <=> 2-Methylbut-2-enoyl-CoA. (2S,3S)-3-Hydroxy-2-methylbutanoyl-CoA <=> 2-Methylbut-2-enoyl-CoA + H2O (R04204, EC 4.2.1.17). Catalysed by enoyl-CoA hydratase: ECHS1; enoyl-CoA hydratase / 3-hydroxyacyl-CoA dehydrogenase / 3,2-trans-enoyl-CoA isomerase: EHHADH; enoyl-CoA hydratase / long-chain 3-hydroxyacyl-CoA dehydrogenase: HADHA.
2-Methylbut-2-enoyl-CoA <=> (S)-2-Methylbutanoyl-CoA. (S)-2-Methylbutanoyl-CoA + Acceptor <=> 2-Methylbut-2-enoyl-CoA + Reduced acceptor (R03172, EC 1.3.8.1, 1.3.8.5, 1.3.8.7). Catalysed by butyryl-CoA dehydrogenase: ACADS; acyl-CoA dehydrogenase: ACADM; short-chain 2-methylacyl-CoA dehydrogenase: ACADSB.
2-Aminoethylphosphonate <=> CMP-2-aminoethylphosphonate. CTP + 2-Aminoethylphosphonate <=> Diphosphate + CMP-2-aminoethylphosphonate (R04247, EC 2.7.7.14). Catalysed by ethanolamine-phosphate cytidylyltransferase: 116815835.
CMP-2-aminoethylphosphonate <=> Diacylglyceryl-2-aminoethylphosphonate. CMP-2-aminoethylphosphonate + 1,2-Diacyl-sn-glycerol <=> CMP + Diacylglyceryl-2-aminoethylphosphonate (R04920, EC 2.7.8.1). Catalysed by ethanolaminephosphotransferase: SELENOI; choline/ethanolamine phosphotransferase: CEPT1.
trans-3-Hydroxy-L-proline <=> 1-Pyrroline-2-carboxylate. trans-3-Hydroxy-L-proline <=> 1-Pyrroline-2-carboxylate + H2O (R04374, EC 4.2.1.77). Catalysed by trans-L-3-hydroxyproline dehydratase: L3HYPDH (116825945).
1-(1-Alkenyl)-sn-glycero-3-phosphoethanolamine <=> O-1-Alk-1-enyl-2-acyl-sn-glycero-3-phosphoethanolamine. Acyl-CoA + 1-(1-Alkenyl)-sn-glycero-3-phosphoethanolamine <=> CoA + O-1-Alk-1-enyl-2-acyl-sn-glycero-3-phosphoethanolamine (R04413, EC 2.3.1.121). Catalysed by lysophospholipid acyltransferase: LPCAT4.
O-1-Alk-1-enyl-2-acyl-sn-glycero-3-phosphoethanolamine <=> 1-Alkyl-2-acylglycerophosphoethanolamine. 1-Alkyl-2-acylglycerophosphoethanolamine + 2 Ferrocytochrome b5 + Oxygen + 2 H+ <=> O-1-Alk-1-enyl-2-acyl-sn-glycero-3-phosphoethanolamine + 2 Ferricytochrome b5 + 2 H2O (R04571, EC 1.14.19.77). Catalysed by plasmanylethanolamine desaturase: 116828653, PEDS1 (116838672).
O-1-Alk-1-enyl-2-acyl-sn-glycero-3-phosphoethanolamine <=> 1-Alkenyl-2-acylglycerol. O-1-Alk-1-enyl-2-acyl-sn-glycero-3-phosphoethanolamine + CMP <=> 1-Alkenyl-2-acylglycerol + CDP-ethanolamine (R07384, EC 2.7.8.1). Catalysed by ethanolaminephosphotransferase: SELENOI; choline/ethanolamine phosphotransferase: CEPT1.
O-1-Alk-1-enyl-2-acyl-sn-glycero-3-phosphoethanolamine <=> 2-Acyl-1-(1-alkenyl)-sn-glycero-3-phosphate. O-1-Alk-1-enyl-2-acyl-sn-glycero-3-phosphoethanolamine + H2O <=> 2-Acyl-1-(1-alkenyl)-sn-glycero-3-phosphate + Ethanolamine (R07385, EC 3.1.4.4). Catalysed by phospholipase D1/2: PLD2, PLD1; phospholipase D3/4: PLD4, PLD3, 116836065.
Phosphatidylinositol-3,4,5-trisphosphate <=> 1-Phosphatidyl-D-myo-inositol 4,5-bisphosphate. Phosphatidylinositol-3,4,5-trisphosphate + H2O <=> 1-Phosphatidyl-D-myo-inositol 4,5-bisphosphate + Orthophosphate (R04513, EC 3.1.3.67). Catalysed by phosphatidylinositol-3,4,5-trisphosphate 3-phosphatase and dual-specificity protein phosphatase PTEN: PTEN.
Phosphatidylinositol-3,4,5-trisphosphate <=> 1-Phosphatidyl-D-myo-inositol 4,5-bisphosphate. ATP + 1-Phosphatidyl-D-myo-inositol 4,5-bisphosphate <=> ADP + Phosphatidylinositol-3,4,5-trisphosphate (R04545, EC 2.7.1.153). Catalysed by phosphatidylinositol-4,5-bisphosphate 3-kinase catalytic subunit alpha/beta/delta: PIK3CB (116819437), PIK3CD (116821938), PIK3CA (116826683); phosphatidylinositol-4,5-bisphosphate 3-kinase catalytic subunit gamma: PIK3CG (116822057).
D-Galactosyl-N-acetyl-D-galactosaminyl-(N-acetylneuraminyl)-D-galactosyl-D-glucosylceramide <=> N-Acetyl-D-galactosaminyl-(N-acetylneuraminyl)-D-galactosyl-D-glucosylceramide. D-Galactosyl-N-acetyl-D-galactosaminyl-(N-acetylneuraminyl)-D-galactosyl-D-glucosylceramide + H2O <=> N-Acetyl-D-galactosaminyl-(N-acetylneuraminyl)-D-galactosyl-D-glucosylceramide + D-Galactose (R04633, EC 3.2.1.23). Catalysed by beta-galactosidase: GLB1.
N-Acetyl-D-galactosaminyl-(N-acetylneuraminyl)-D-galactosyl-D-glucosylceramide <=> GM3. N-Acetyl-D-galactosaminyl-(N-acetylneuraminyl)-D-galactosyl-D-glucosylceramide + H2O <=> GM3 + N-Acetyl-D-galactosamine (R04586, EC 3.2.1.52). Catalysed by hexosaminidase: HEXB, HEXA.
GM3 <=> Lactosylceramide. Lactosylceramide + N-Acetylneuraminate <=> GM3 + H2O (R03491, EC 3.2.1.18). Catalysed by sialidase-1: NEU1; sialidase-2/3/4: 116825273, NEU2, NEU4.
17alpha,21-Dihydroxy-5beta-pregnane-3,11,20-trione <=> Cortisone. 17alpha,21-Dihydroxy-5beta-pregnane-3,11,20-trione + NADP+ <=> Cortisone + NADPH + H+ (R02893, EC 1.3.1.3). Catalysed by 3-oxo-5-beta-steroid 4-dehydrogenase: AKR1D1.
Dihydrocortisol <=> Cortisol. Dihydrocortisol + NADP+ <=> Cortisol + NADPH + H+ (R02841, EC 1.3.1.3). Catalysed by 3-oxo-5-beta-steroid 4-dehydrogenase: AKR1D1.
21-Deoxycortisol <=> 11beta-Hydroxyprogesterone. 21-Deoxycortisol + [Oxidized NADPH---hemoprotein reductase] + H2O <=> 11beta-Hydroxyprogesterone + [Reduced NADPH---hemoprotein reductase] + Oxygen (R04852, EC 1.14.14.19). Catalysed by steroid 17alpha-monooxygenase / 17alpha-hydroxyprogesterone deacetylase: CYP17A1.
5-Hydroxyindoleacetaldehyde <=> 5-Hydroxyindoleacetate. 5-Hydroxyindoleacetaldehyde + NAD+ + H2O <=> 5-Hydroxyindoleacetate + H+ + NADH (R04903, EC 1.2.1.3). Catalysed by aldehyde dehydrogenase (NAD+): ALDH3A2, ALDH2, ALDH16A1; aldehyde dehydrogenase family 9 member A1: ALDH9A1; aldehyde dehydrogenase family 7 member A1: ALDH7A1.
5-Hydroxyindoleacetaldehyde <=> 5-Hydroxyindoleacetate. 5-Hydroxyindoleacetaldehyde + Oxygen + H2O <=> 5-Hydroxyindoleacetate + Hydrogen peroxide (R04904, EC 1.2.3.1). Catalysed by aldehyde oxidase: 116836083, 116836084.
5-Hydroxykynurenamine <=> 4,6-Dihydroxyquinoline. 5-Hydroxykynurenamine + H2O + Oxygen <=> 4,6-Dihydroxyquinoline + Ammonia + Hydrogen peroxide + H2O (R04908, EC 1.4.3.4). Catalysed by monoamine oxidase: MAOB, 116833984.
5-Hydroxykynurenamine <=> 5-Hydroxykynurenine. 5-Hydroxykynurenamine + CO2 <=> 5-Hydroxykynurenine (R04909, EC 4.1.1.28). Catalysed by aromatic-L-amino-acid/L-tryptophan decarboxylase: DDC.
Se-Methyl-L-selenocysteine <=> Methaneselenol. Se-Methyl-L-selenocysteine + H2O <=> Pyruvate + Ammonia + Methaneselenol (R09366, EC 4.4.1.1, 4.4.1.13). Catalysed by kynurenine---oxoglutarate transaminase / cysteine-S-conjugate beta-lyase / glutamine---phenylpyruvate transaminase: KYAT3, KYAT1; cystathionine gamma-lyase: 116823696.
L-Selenocystathionine <=> Selenohomocysteine. L-Selenocystathionine + H2O <=> Selenohomocysteine + Ammonia + Pyruvate (R04941, EC 4.4.1.13). Catalysed by kynurenine---oxoglutarate transaminase / cysteine-S-conjugate beta-lyase / glutamine---phenylpyruvate transaminase: KYAT3, KYAT1.
Selenohomocysteine <=> L-Selenomethionine. Selenohomocysteine + 5-Methyltetrahydropteroyltri-L-glutamate <=> L-Selenomethionine + Tetrahydropteroyltri-L-glutamate (R09365, EC 2.1.1.13). Catalysed by 5-methyltetrahydrofolate--homocysteine methyltransferase: MTR.
L-Selenomethionine <=> Methaneselenol. L-Selenomethionine + H2O <=> Methaneselenol + Ammonia + 2-Oxobutanoate (R04770, EC 4.4.1.1). Catalysed by cystathionine gamma-lyase: 116823696.
L-Selenomethionine <=> Selenomethionyl-tRNA(Met). ATP + L-Selenomethionine + tRNA(Met) <=> AMP + Diphosphate + Selenomethionyl-tRNA(Met) (R04773, EC 6.1.1.10). Catalysed by methionyl-tRNA synthetase: MARS1 (116818845), MARS2 (116828087).
D-Urobilinogen <=> Bilirubin beta-diglucuronide. Bilirubin beta-diglucuronide + 2 H2O + 3 Reduced acceptor <=> D-Urobilinogen + 2 D-Glucuronate + 3 Acceptor (R04979, EC 3.2.1.31). Catalysed by beta-glucuronidase: GUSB.
GA1 <=> GA2. GA1 + H2O <=> GA2 + D-Galactose (R05112, EC 3.2.1.23). Catalysed by beta-galactosidase: GLB1.
GA2 <=> Lactosylceramide. GA2 + H2O <=> Lactosylceramide + N-Acetyl-D-galactosamine (R03492, EC 3.2.1.52). Catalysed by hexosaminidase: HEXB, HEXA.
trans-3-Chloroacrylic acid <=> trans-3-Chloroallyl aldehyde. trans-3-Chloroallyl aldehyde + H2O <=> trans-3-Chloroacrylic acid + 2 H+ (R05237, EC 1.2.1.3). Catalysed by aldehyde dehydrogenase (NAD+): ALDH3A2, ALDH2, ALDH16A1.
trans-3-Chloroallyl aldehyde <=> trans-3-Chloro-2-propene-1-ol. trans-3-Chloro-2-propene-1-ol + NAD+ <=> trans-3-Chloroallyl aldehyde + NADH + H+ (R05233, EC 1.1.1.1). Catalysed by S-(hydroxymethyl)glutathione dehydrogenase / alcohol dehydrogenase: 116815019.
cis-3-Chloroacrylic acid <=> cis-3-Chloroallyl aldehyde. cis-3-Chloroallyl aldehyde + H2O <=> cis-3-Chloroacrylic acid + 2 H+ (R05238, EC 1.2.1.3). Catalysed by aldehyde dehydrogenase (NAD+): ALDH3A2, ALDH2, ALDH16A1.
cis-3-Chloroallyl aldehyde <=> cis-3-Chloro-2-propene-1-ol. cis-3-Chloro-2-propene-1-ol + NAD+ <=> cis-3-Chloroallyl aldehyde + NADH + H+ (R05234, EC 1.1.1.1). Catalysed by S-(hydroxymethyl)glutathione dehydrogenase / alcohol dehydrogenase: 116815019.
Chloroacetic acid <=> Chloroacetaldehyde. Chloroacetaldehyde + NAD+ + H2O <=> Chloroacetic acid + NADH + H+ (R05286, EC 1.2.1.3). Catalysed by aldehyde dehydrogenase (NAD+): ALDH3A2, ALDH2, ALDH16A1.
cis-2-Chloro-4-carboxymethylenebut-2-en-1,4-olide <=> 2-Chloromaleylacetate. cis-2-Chloro-4-carboxymethylenebut-2-en-1,4-olide + H2O <=> 2-Chloromaleylacetate (R05511, EC 3.1.1.45). Catalysed by carboxymethylenebutenolidase: 116834339.
Reduced riboflavin <=> Riboflavin. Reduced riboflavin + NADP+ <=> Riboflavin + NADPH + H+ (R05707, EC 1.5.1.30). Catalysed by biliverdin reductase / flavin reductase: BLVRB.
1-Phosphatidyl-1D-myo-inositol 3,5-bisphosphate <=> 1-Phosphatidyl-1D-myo-inositol 3-phosphate. ATP + 1-Phosphatidyl-1D-myo-inositol 3-phosphate <=> ADP + 1-Phosphatidyl-1D-myo-inositol 3,5-bisphosphate (R05802, EC 2.7.1.150). Catalysed by 1-phosphatidylinositol-3-phosphate 5-kinase: PIKFYVE (116816078).
Sialyl-Tn antigen <=> Tn antigen. CMP-N-acetylneuraminate + Tn antigen <=> CMP + Sialyl-Tn antigen (R05911, EC 2.4.3.3). Catalysed by alpha-N-acetylgalactosaminide alpha-2,6-sialyltransferase (sialyltransferase 7A): ST6GALNAC1.
GT1aalpha <=> GD1a. CMP-N-acetylneuraminate + GD1a <=> CMP + GT1aalpha (R05945). Catalysed by N-acetylgalactosaminide alpha-2,6-sialyltransferase (sialyltransferase 7F): ST6GALNAC6 (116835121).
GQ1balpha <=> GT1b. CMP-N-acetylneuraminate + GT1b <=> CMP + GQ1balpha (R05951). Catalysed by N-acetylgalactosaminide alpha-2,6-sialyltransferase (sialyltransferase 7F): ST6GALNAC6.
GD1a <=> GM1b. CMP-N-acetylneuraminate + GM1b <=> CMP + GD1a (R05959, EC 2.4.3.7). Catalysed by N-acetylgalactosaminide alpha-2,6-sialyltransferase (sialyltransferase 7C): ST6GALNAC3; N-acetylgalactosaminide alpha-2,6-sialyltransferase (sialyltransferase 7D): ST6GALNAC4; N-acetylgalactosaminide alpha-2,6-sialyltransferase (sialyltransferase 7E): ST6GALNAC5 (116837791); N-acetylgalactosaminide alpha-2,6-sialyltransferase (sialyltransferase 7F): ST6GALNAC6.
Forssman antigen <=> Globoside. UDP-N-acetyl-D-galactosamine + Globoside <=> UDP + Forssman antigen (R05965, EC 2.4.1.88). Catalysed by globoside alpha-N-acetylgalactosaminyltransferase: GBGT1.
Forssman antigen <=> Globoside. H2O + Forssman antigen <=> N-Acetyl-D-galactosamine + Globoside (R05966, EC 3.2.1.49). Catalysed by alpha-N-acetylgalactosaminidase: 116824402, NAGA (116828655).
Globo-H <=> Galactosylgloboside. GDP-L-fucose + Galactosylgloboside <=> GDP + Globo-H (R05968, EC 2.4.1.69). Catalysed by galactoside 2-L-fucosyltransferase 1/2: 116823121, 116828793, 116840050, 116840062, 116840063, 116840072, 116840074, 116840075, 116840076, 116840077, 116840095, 116840142.
Sialyl-3-paragloboside <=> IV3NeuAc,III3Fuc-nLc4Cer. GDP-L-fucose + Sialyl-3-paragloboside <=> GDP + IV3NeuAc,III3Fuc-nLc4Cer (R06075, EC 2.4.1.65, 2.4.1.-). Catalysed by galactoside 3(4)-fucosyltransferase 3: 116839965; galactoside alpha-1,3-fucosyltransferase 4: FUT4; galactoside alpha-1,3-fucosyltransferase 7: FUT7 (116824672).
Fuc-Lc4Cer <=> Lc4Cer. GDP-L-fucose + Lc4Cer <=> GDP + Fuc-Lc4Cer (R06155, EC 2.4.1.65). Catalysed by galactoside 3(4)-fucosyltransferase 3: 116839965.
Type IA glycolipid <=> ALeb glycolipid. GDP-L-fucose + Type IA glycolipid <=> GDP + ALeb glycolipid (R06162, EC 2.4.1.65). Catalysed by galactoside 3(4)-fucosyltransferase 3: 116839965.
Type IA glycolipid <=> IV2Fuc-Lc4Cer. UDP-N-acetyl-D-galactosamine + IV2Fuc-Lc4Cer <=> UDP + Type IA glycolipid (R06167, EC 2.4.1.40). Catalysed by histo-blood group ABO system transferase: 116816446, 116817454, 116823991.
L-Allothreonine <=> Glycine. L-Allothreonine <=> Glycine + Acetaldehyde (R06171, EC 4.1.2.48). Catalysed by threonine aldolase: 116835891.
Type II A antigen <=> IV2Fuc-nLc4Cer. UDP-N-acetyl-D-galactosamine + IV2Fuc-nLc4Cer <=> UDP + Type II A antigen (R06187, EC 2.4.1.40). Catalysed by histo-blood group ABO system transferase: 116816446, 116817454, 116823991.
Gal-TypeIIA glycolipid <=> Type IIIH glycolipid. GDP-L-fucose + Gal-TypeIIA glycolipid <=> GDP + Type IIIH glycolipid (R06031, EC 2.4.1.69). Catalysed by galactoside 2-L-fucosyltransferase 1/2: 116823121, 116828793, 116840050, 116840062, 116840063, 116840072, 116840074, 116840075, 116840076, 116840077, 116840095, 116840142.
Type IIIH glycolipid <=> Type IIIA glycolipid. UDP-N-acetyl-D-galactosamine + Type IIIH glycolipid <=> UDP + Type IIIA glycolipid (R06197, EC 2.4.1.40). Catalysed by histo-blood group ABO system transferase: 116816446, 116817454, 116823991.
20-HETE <=> Arachidonate. Arachidonate + [Reduced NADPH---hemoprotein reductase] + Oxygen <=> 20-HETE + [Oxidized NADPH---hemoprotein reductase] + H2O (R07041, EC 1.14.14.80). Catalysed by long-chain fatty acid omega-monooxygenase: CYP2U1 (116837675).
11H-14,15-EETA <=> 15(S)-HPETE. 15(S)-HPETE <=> 11H-14,15-EETA (R07043, EC 1.14.14.1). Catalysed by cytochrome P450 family 2 subfamily C: 116822417, 116822898; cytochrome P450 family 2 subfamily J: CYP2J2.
15(S)-HPETE <=> (15S)-15-Hydroxy-5,8,11-cis-13-trans-eicosatetraenoate. 2 Glutathione + 15(S)-HPETE <=> Glutathione disulfide + (15S)-15-Hydroxy-5,8,11-cis-13-trans-eicosatetraenoate + H2O (R07035, EC 1.11.1.12). Catalysed by phospholipid-hydroperoxide glutathione peroxidase: GPX4.
15(S)-HPETE <=> 15H-11,12-EETA (R07042, EC 1.14.14.1). Catalysed by cytochrome P450 family 2 subfamily C: 116822417, 116822898; cytochrome P450 family 2 subfamily J: CYP2J2.
15H-11,12-EETA <=> 11,12,15-THETA. 15H-11,12-EETA + H2O <=> 11,12,15-THETA (R07044, EC 1.14.14.1). Catalysed by cytochrome P450 family 2 subfamily J: CYP2J2.
11H-14,15-EETA <=> 11,14,15-THETA. 11H-14,15-EETA + H2O <=> 11,14,15-THETA (R07045, EC 1.14.14.1). Catalysed by cytochrome P450 family 2 subfamily J: CYP2J2.
19(S)-HETE <=> Arachidonate. Arachidonate + [Reduced NADPH---hemoprotein reductase] + Oxygen <=> 19(S)-HETE + [Oxidized NADPH---hemoprotein reductase] + H2O (R07046, EC 1.14.14.1, 1.14.14.80). Catalysed by cytochrome P450 family 2 subfamily J: CYP2J2; long-chain fatty acid omega-monooxygenase: CYP2U1.
9(10)-EpOME <=> Linoleate. Linoleate + Oxygen + NADPH + H+ <=> 9(10)-EpOME + NADP+ + H2O (R07055, EC 1.14.14.1). Catalysed by cytochrome P450 family 2 subfamily C: 116822417, 116822898; cytochrome P450 family 2 subfamily J: CYP2J2; cytochrome P450 family 3 subfamily A: 116817552, 116817553, 116817555.
12(13)-EpOME <=> Linoleate. Linoleate + Oxygen + NADPH + H+ <=> 12(13)-EpOME + NADP+ + H2O (R07056, EC 1.14.14.1). Catalysed by cytochrome P450 family 2 subfamily C: 116822417, 116822898; cytochrome P450 family 2 subfamily J: CYP2J2; cytochrome P450 family 3 subfamily A: 116817552, 116817553, 116817555.
1-(1-Alkenyl)-sn-glycero-3-phosphoethanolamine <=> O-1-Alk-1-enyl-2-acyl-sn-glycero-3-phosphoethanolamine. O-1-Alk-1-enyl-2-acyl-sn-glycero-3-phosphoethanolamine + H2O <=> 1-(1-Alkenyl)-sn-glycero-3-phosphoethanolamine + Carboxylate (R07379, EC 3.1.1.4). Catalysed by secretory phospholipase A2: PLA2G12B, PLA2G3, 116824335, 116824338, 116824344, 116824346, PLA2G10, 116824724, PLA2G1B, PROCA1; phospholipase B1, membrane-associated: PLB1; cytosolic phospholipase A2: 116821992, PLA2G4A, 116832157, PLA2G4F, 116832805, 116832809, 116832821, 116832823, 116832824, 116832825, 116832826; calcium-independent phospholipase A2: PLA2G6; HRAS-like suppressor 3: 116817315, 116838728, 116838757, 116838759, 116838760, 116838812.
1-(1-Alkenyl)-sn-glycero-3-phosphoethanolamine <=> 1-(1-Alkenyl)-sn-glycerol. 1-(1-Alkenyl)-sn-glycero-3-phosphoethanolamine + H2O <=> 1-(1-Alkenyl)-sn-glycerol + Ethanolamine phosphate (R07380, EC 3.1.4.-). Catalysed by ectonucleotide pyrophosphatase/phosphodiesterase family member 6: ENPP6 (116818436).
1-(1-Alkenyl)-sn-glycero-3-phosphoethanolamine <=> 1-(1-Alkenyl)-sn-glycero-3-phosphate. 1-(1-Alkenyl)-sn-glycero-3-phosphoethanolamine + H2O <=> 1-(1-Alkenyl)-sn-glycero-3-phosphate + Ethanolamine (R07388, EC 3.1.4.39). Catalysed by ectonucleotide pyrophosphatase/phosphodiesterase family member 2: ENPP2 (116822970); lysophospholipase D: GDPD1 (116827420), GDPD3 (116827847).
4-Fluoromuconolactone <=> 2-Maleylacetate. 4-Fluoromuconolactone + H2O <=> 2-Maleylacetate + Hydrofluoric acid (R08121, EC 3.1.1.45). Catalysed by carboxymethylenebutenolidase: 116834339.
9-cis-Retinol <=> 9-cis-Retinal. 9-cis-Retinol + NAD+ <=> 9-cis-Retinal + NADH + H+ (R08382, EC 1.1.1.315). Catalysed by 11-cis-retinol dehydrogenase / 3alpha-hydroxysteroid dehydrogenase: RDH5.
9-cis-Retinal <=> 9-cis-Retinoic acid. 9-cis-Retinal + Oxygen + H2O <=> 9-cis-Retinoic acid + Hydrogen peroxide (R08384, EC 1.2.3.1). Catalysed by aldehyde oxidase: 116836083, 116836084.
9-cis-Retinal <=> 9-cis-Retinoic acid. 9-cis-Retinal + NAD+ + H2O <=> 9-cis-Retinoic acid + NADH + H+ (R08385, EC 1.2.1.36). Catalysed by retinal dehydrogenase: ALDH1A3, ALDH1A2, ALDH1A1.
9-cis-Retinol <=> 9-cis-Retinal. 9-cis-Retinol + NADP+ <=> 9-cis-Retinal + NADPH + H+ (R08383, EC 1.1.1.-). Catalysed by retinol dehydrogenase 12: 116821488.
5alpha-Pregnane-3,20-dione <=> Allopregnanolone. 5alpha-Pregnane-3,20-dione + NADPH + H+ <=> Allopregnanolone + NADP+ (R08957, EC 1.1.1.213). Catalysed by aldo-keto reductase family 1 member C3: 116815619.
Allopregnanolone <=> 5alpha-Pregnane-3alpha,17alpha-diol-20-one. Allopregnanolone + [Reduced NADPH---hemoprotein reductase] + Oxygen <=> 5alpha-Pregnane-3alpha,17alpha-diol-20-one + [Oxidized NADPH---hemoprotein reductase] + H2O (R13213, EC 1.14.14.19). Catalysed by steroid 17alpha-monooxygenase / 17alpha-hydroxyprogesterone deacetylase: CYP17A1.
5alpha-Pregnan-20alpha-ol-3-one <=> 5alpha-Pregnane-3alpha,20alpha-diol. 5alpha-Pregnan-20alpha-ol-3-one + NADPH + H+ <=> 5alpha-Pregnane-3alpha,20alpha-diol + NADP+ (R08960, EC 1.1.1.213). Catalysed by aldo-keto reductase family 1 member C3: 116815619.
